AGORA 1.03 Bacteroides sp. 2_1_22: Fatty acid oxidation
Organism: Bacteroides sp. 2_1_22
3 reactions and 7 genes.

1. Acetyl Coenzyme A Carboxylase, EC 6.4.1.2
   Acetyl-CoA + ATP + Bicarbonate => ADP + H+ + Malonyl-CoA + phosphate  (cytosol)
   Genes: 469588.3.peg.1781 or 469588.3.peg.3905 or 469588.3.peg.612

2. Malonyl Coenzyme A-Acp Transacylase, EC 2.3.1.-, 2.3.1.0, 2.3.1.39
   acyl carrier protein + Malonyl-CoA <=> CoA + Malonyl-[acyl-carrier protein]  (cytosol)
   Genes: 469588.3.peg.2078

3. Acetyl Coenzyme A Acp Transacylase, EC 2.3.1.-, 2.3.1.179, 2.3.1.180
   acyl carrier protein + Acetyl-CoA <=> Acetyl-ACP + CoA  (cytosol)
   Genes: (469588.3.peg.268 and 469588.3.peg.3010) or (469588.3.peg.268 and 469588.3.peg.3041)